Reactions with no subsystem in Lacticaseibacillus rhamnosus (part 1 of 3)
Subsystem of Lactobacillus rhamnosus strain Lrh24 (Tjmoutinho/Lactobacillus), a genome-scale metabolic model of Lacticaseibacillus rhamnosus. It holds 337 reactions and 247 genes.

1. N-Acyl-L-aspartate amidohydrolase, EC 3.5.1.15
   H2O + N-Acyl-L-aspartate ⇌ L-Aspartate + Carboxylic acid  (cytosol)
   Genes: 47715_._162_._peg_._477

2. aminopeptidase, EC 3.4.13.18
   H2O + gly-asp-L ⇌ Glycine + L-Aspartate  (cytosol)
   Genes: 47715_._162_._peg_._1415 or (47715_._162_._peg_._3134 or 47715_._162_._peg_._826)

3. Gly-Phe aminopeptidase, EC 3.4.11.2
   H2O + Gly-Phe ⇌ Glycine + L-Phenylalanine  (cytosol)
   Genes: 47715_._162_._peg_._1415 or (47715_._162_._peg_._3134 or 47715_._162_._peg_._826)

4. aminopeptidase, EC 3.4.13.18
   H2O + L-alanylglycine ⇌ Glycine + L-Alanine  (cytosol)
   Genes: 47715_._162_._peg_._1415 or (47715_._162_._peg_._3134 or 47715_._162_._peg_._826)

5. Gly-Try aminopeptidase, EC 3.4.11.2
   H2O + Gly-Tyr ⇌ Glycine + L-Tyrosine  (cytosol)
   Genes: 47715_._162_._peg_._1415 or (47715_._162_._peg_._3134 or 47715_._162_._peg_._826)

6. aminopeptidase, EC 3.4.13.18
   H2O + Gly-Gln ⇌ Glycine + L-Glutamine  (cytosol)
   Genes: 47715_._162_._peg_._1415 or (47715_._162_._peg_._3134 or 47715_._162_._peg_._826)

7. Gly-Cys aminopeptidase, EC 3.4.11.2
   H2O + Gly-Cys ⇌ Glycine + L-Cysteine  (cytosol)
   Genes: 47715_._162_._peg_._1415 or (47715_._162_._peg_._3134 or 47715_._162_._peg_._826)

8. methionyl aminopeptidase
   H2O + gly-glu-L ⇌ L-Glutamate + Glycine  (cytosol)
   Genes: 47715_._162_._peg_._1415 or (47715_._162_._peg_._3134 or 47715_._162_._peg_._826)

9. 10-Formyltetrahydrofolate:L-glutamate ligase (ADP-forming), EC 6.3.2.12, 6.3.2.17
   ATP + L-Glutamate + 10-Formyltetrahydrofolate → ADP + Phosphate + H+ + 10-Formyl-THF-L-glutamate  (cytosol)
   Genes: 47715_._162_._peg_._3141 and 47715_._162_._peg_._3141

10. methionyl aminopeptidase
   H2O + ala-L-glu-L ⇌ L-Glutamate + L-Alanine  (cytosol)
   Genes: 47715_._162_._peg_._1415 or (47715_._162_._peg_._3134 or 47715_._162_._peg_._826)

11. 4-Hydroxy-L-glutamate:2-oxoglutarate aminotransferase, EC 2.6.1.23
   2-Oxoglutarate + 4-Hydroxy-L-glutamate ⇌ L-Glutamate + 4-Hydroxy-2-oxoglutarate  (cytosol)
   Genes: 47715_._162_._peg_._2679 or 47715_._162_._peg_._827

12. ATP:L-glutamate 1-phosphotransferase, EC 2.7.2.13
   ATP + L-Glutamate + H+ ⇌ ADP + L-Glutamyl 1-phosphate  (cytosol)
   Genes: 47715_._162_._peg_._624

13. GramPositiveBiomass auto biomass
   41.2914 ATP + 0.00793966 NAD + 0.00793966 NADP + 0.00793966 CoA + 0.00793966 FAD + 0.00793966 Pyridoxal phosphate + 0.00793966 S-Adenosyl-L-methionine + 0.261005 L-Glutamate + 0.00793966 Heme + 0.00793966 Mn2+ + 0.409331 Glycine + 0.00793966 Zn2+ + 0.267561 L-Alanine + 0.0424026 GTP + 0.323695 L-Lysine + 0.148326 L-Aspartate + 0.00793966 GSH + 0.00793966 Sulfate + 0.193398 L-Arginine + 0.0261242 CTP + 0.261005 L-Glutamine + 0.216753 L-Serine + 0.00793966 TPP + 0.00793966 Cu2+ + 0.113498 L-Methionine + 0.0282247 UTP + 0.00793966 Ca2+ + 0.0544956 L-Tryptophan + 0.176189 L-Phenylalanine + 41.257 H+ + 0.11104 L-Tyrosine + 0.056954 L-Cysteine + 0.00793966 Tetrahydrofolate + 0.00793966 Cl- + 0.34746 L-Leucine + 0.0143509 dATP + 0.00793966 Putrescine + 0.0819482 L-Histidine + 0.161028 L-Proline + 0.148326 L-Asparagine + 0.00793966 Co2+ + 0.307716 L-Valine + 0.186842 L-Threonine + 0.00793966 Calomide + 0.00793966 10-Formyltetrahydrofolate + 0.00793966 K+ + 0.00793966 Riboflavin + 0.0125234 dGTP + 0.00793966 Mg + 0.00793966 Spermidine + 0.270429 L-Isoleucine + 0.00793966 5-Methyltetrahydrofolate + 0.0125234 dCTP + 0.0143509 TTP + 0.00793966 Siroheme + 0.00180606 Bactoprenyl diphosphate + 0.00793966 Fe2+ + 0.00793966 fe3 + 0.00180606 tcam + 0.00793966 ACP + 0.00793966 2-Demethylmenaquinone 8 + 0.00793966 Menaquinone 8 + 0.00858713 phosphatidylethanolamine dioctadecanoyl + 0.00858713 Phosphatidylglycerol dioctadecanoyl + 0.00793966 Ubiquinone-8 + 0.00180606 Peptidoglycan polymer (n subunits) + 0.00180606 glycerol teichoic acid (n=45), linked, unsubstituted + 0.00180606 glycerol teichoic acid (n=45), linked, D-ala substituted + 0.00180606 glycerol teichoic acid (n=45), linked, glucose substituted + 0.00858713 Diisoheptadecanoylphosphatidylethanolamine + 0.00858713 Dianteisoheptadecanoylphosphatidylethanolamine + 0.00858713 Diisoheptadecanoylphosphatidylglycerol + 0.00858713 Dianteisoheptadecanoylphosphatidylglycerol + 0.00180606 Stearoyllipoteichoic acid (n=24), linked, unsubstituted + 0.00180606 Isoheptadecanoyllipoteichoic acid (n=24), linked, unsubstituted + 0.00180606 Anteisoheptadecanoyllipoteichoic acid (n=24), linked, unsubstituted + 0.00180606 Stearoyllipoteichoic acid (n=24), linked, glucose substituted + 0.00180606 Isoheptadecanoyllipoteichoic acid (n=24), linked, glucose substituted + 0.00180606 Anteisoheptadecanoyllipoteichoic acid (n=24), linked, glucose substituted + 0.00180606 Stearoyllipoteichoic acid (n=24), linked, N-acetyl-D-glucosamine + 0.00180606 Isoheptadecanoyllipoteichoic acid (n=24), linked, N-acetyl-D-glucosamine + 0.00180606 Anteisoheptadecanoyllipoteichoic acid (n=24), linked, N-acetyl-D-glucosamine + 0.00180606 Stearoyllipoteichoic acid (n=24), linked, D-alanine substituted + 0.00180606 Isoheptadecanoyllipoteichoic acid (n=24), linked, D-alanine substituted + 0.00180606 Anteisoheptadecanoyllipoteichoic acid (n=24), linked, D-alanine substituted + 0.00858713 Stearoylcardiolipin (B. subtilis) + 0.00858713 Isoheptadecanoylcardiolipin (B. subtilis) + 0.00858713 Anteisoheptadecanoylcardiolipin (B. subtilis) + Protein biosynthesis + DNA replication + RNA transcription → 45.354 H2O + 41.257 ADP + 41.2491 Phosphate + 0.184895 PPi + 0.00793966 Dimethylbenzimidazole + 0.00793966 Cobinamide + Biomass + 0.00793966 apo-ACP + 0.00722423 Peptidoglycan polymer (n-1 subunits)  (cytosol)

14. Peptidoglycan subunit synthesis
   Undecaprenyl-diphospho-N-acetylmuramoyl--N-acetylglucosamine-L-ala-D-glu-meso-2-6-diaminopimeloyl-D-ala-D-ala + Peptidoglycan polymer (n-1 subunits) ⇌ Bactoprenyl diphosphate + Peptidoglycan polymer (n subunits)  (cytosol)
   Genes: 47715_._162_._peg_._2323 or 47715_._162_._peg_._2779 or 47715_._162_._peg_._2811 or 47715_._162_._peg_._373

15. Teichoic acid (glucose substituted) export, EC 3.6.3.40
   Prenol-45n teichoic acid-glucose substituted + Peptidoglycan polymer (n-1 subunits) → H+ + Undecaprenylphosphate + glycerol teichoic acid (n=45), linked, glucose substituted  (cytosol)

16. Teichoic acid (D-alanine substituted) export, EC 3.6.3.40
   Prenol-45n teichoic acid-alanine substituted + Peptidoglycan polymer (n-1 subunits) → H+ + Undecaprenylphosphate + glycerol teichoic acid (n=45), linked, D-ala substituted  (cytosol)

17. Teichoic acid (unsubstituted) export, EC 3.6.3.40
   Prenol-45n teichoic acid + Peptidoglycan polymer (n-1 subunits) → H+ + Undecaprenylphosphate + glycerol teichoic acid (n=45), linked, unsubstituted  (cytosol)

18. methionyl aminopeptidase
   H2O + ala-L-Thr-L ⇌ L-Alanine + L-Threonine  (cytosol)
   Genes: 47715_._162_._peg_._1415 or (47715_._162_._peg_._3134 or 47715_._162_._peg_._826)

19. aminopeptidase, EC 3.4.13.18
   H2O + Ala-Gln ⇌ L-Alanine + L-Glutamine  (cytosol)
   Genes: 47715_._162_._peg_._1415 or (47715_._162_._peg_._3134 or 47715_._162_._peg_._826)

20. aminopeptidase, EC 3.4.13.18
   H2O + ala-L-asp-L ⇌ L-Alanine + L-Aspartate  (cytosol)
   Genes: 47715_._162_._peg_._1415 or (47715_._162_._peg_._3134 or 47715_._162_._peg_._826)

21. aminopeptidase, EC 3.4.13.18
   H2O + Ala-His ⇌ L-Alanine + L-Histidine  (cytosol)
   Genes: 47715_._162_._peg_._1415 or (47715_._162_._peg_._3134 or 47715_._162_._peg_._826)

22. methionyl aminopeptidase
   H2O + H+ + met-L-ala-L ⇌ L-Alanine + L-Methionine  (cytosol)
   Genes: 47715_._162_._peg_._1415 or (47715_._162_._peg_._3134 or 47715_._162_._peg_._826)

23. aminopeptidase, EC 3.4.13.18
   H2O + Gly-Met ⇌ Glycine + L-Methionine  (cytosol)
   Genes: 47715_._162_._peg_._1415 or (47715_._162_._peg_._3134 or 47715_._162_._peg_._826)

24. Gly-Leu aminopeptidase, EC 3.4.11.2
   H2O + Gly-Leu ⇌ Glycine + L-Leucine  (cytosol)
   Genes: 47715_._162_._peg_._1415 or (47715_._162_._peg_._3134 or 47715_._162_._peg_._826)

25. Glycodeoxycholate amidohydrolase, EC 3.5.1.24
   H2O + Glycodeoxycholate ⇌ Glycine + Deoxycholate  (cytosol)
   Genes: 47715_._162_._peg_._1382

26. methionyl aminopeptidase
   H2O + gly-asn-L ⇌ Glycine + L-Asparagine  (cytosol)
   Genes: 47715_._162_._peg_._1415 or (47715_._162_._peg_._3134 or 47715_._162_._peg_._826)

27. Taurodeoxycholate amidohydrolase, EC 3.5.1.24
   H2O + Taurodeoxycholate ⇌ Taurine + Deoxycholate  (cytosol)
   Genes: 47715_._162_._peg_._1382

28. N(alpha)-Benzyloxycarbonyl-L-leucine urethanehydrolase, EC 3.5.1.64
   H2O + H+ + N(alpha)-Benzyloxycarbonyl-L-leucine ⇌ CO2 + L-Leucine + Phenylcarbinol  (cytosol)
   Genes: 47715_._162_._peg_._970

29. L-Histidinol:NAD+ oxidoreductase, EC 1.1.1.23
   H2O + 2 NAD + L-Histidinol ⇌ 2 NADH + 3 H+ + L-Histidine  (cytosol)
   Genes: 47715_._162_._peg_._2839

30. thiazole phosphate synthesis
   ATP + L-Tyrosine + L-Cysteine + 1-deoxy-D-xylulose5-phosphate → H2O + CO2 + PPi + AMP + L-Alanine + 2 H+ + 4-Methyl-5--2-phosphoethyl-thiazole + 4-Hydroxy-benzylalcohol  (cytosol)
   Genes: 47715_._162_._peg_._282

31. O-Acylcarnitine acylhydrolase, EC 3.1.1.28
   H2O + O-Acylcarnitine ⇌ Carboxylic acid + H+ + Carnitine  (cytosol)
   Genes: 47715_._162_._peg_._719

32. Acyl-CoA hydrolase, EC 3.1.2.18, 3.1.2.19, 3.1.2.20
   H2O + Acyl-CoA ⇌ CoA + Carboxylic acid + 2 H+  (cytosol)
   Genes: 47715_._162_._peg_._1016

33. palmitoyl-lipoteichoic acid synthesis (n=24), linked, glucose substituted, EC 2.4.1.52
   24 UDP-glucose + Palmitoyllipoteichoic acid (n=24), linked, unsubstituted ⇌ 24 UDP + Palmitoyllipoteichoic acid (n=24), linked, glucose substituted  (cytosol)
   Genes: 47715_._162_._peg_._2225 or 47715_._162_._peg_._2226 or 47715_._162_._peg_._829 or 47715_._162_._peg_._830 or 47715_._162_._peg_._98 or 47715_._162_._peg_._99

34. FACOAL160(ISO), EC 6.2.1.3
   ATP + CoA + fa6 → PPi + AMP + fa6coa  (cytosol)
   Genes: 47715_._162_._peg_._3191

35. 14-methyl-pentadecanoyl-ACP:[acyl-carrier-protein] transferase, EC 2.3.1.0
   CoA + 2 H+ + 14-methyl-pentadecanoyl-ACP ⇌ fa6coa + ACP  (cytosol)
   Genes: 47715_._162_._peg_._1121

36. [Acyl-carrier-protein] acetyltransferase
   CoA + Myristoyl-ACP ⇌ Myristoyl-CoA + ACP  (cytosol)
   Genes: 47715_._162_._peg_._1121

37. stearyl-ACP:[acyl-carrier-protein] transferase, EC 2.3.1.3
   CoA + H+ + Octodecanoyl-ACP ⇌ strcoa + ACP  (cytosol)
   Genes: 47715_._162_._peg_._1121

38. 13-methyl-tetra-decanoyl-ACP:[acyl-carrier-protein] transferase, EC 2.3.1.0
   CoA + 2 H+ + 13-methyl-tetra-decanoyl-ACP ⇌ fa3coa + ACP  (cytosol)
   Genes: 47715_._162_._peg_._1121

39. 2-methylbutanoyl-CoA:[acyl-carrier-protein] transferase, EC 2.3.1.0
   2-Methylbutyryl-CoA + ACP ⇌ CoA + H+ + 2-methylbutyryl-ACP  (cytosol)
   Genes: 47715_._162_._peg_._1121

40. 4-methyl-3-oxo-hexanoyl-ACP:malonyl-[acyl-carrier-protein] C-acyltransferase (decarboxylating), EC 2.3.1.0
   Malonyl-acyl-carrierprotein- + 2-methylbutyryl-ACP → CO2 + ACP + 4-methyl-3-oxo-hexanoyl-ACP  (cytosol)
   Genes: 47715_._162_._peg_._1118 and 47715_._162_._peg_._1123

41. 2-methylpropionyl-CoA:[acyl-carrier-protein] transferase, EC 2.3.1.0
   Isobutyryl-CoA + ACP ⇌ CoA + H+ + isobutyryl-ACP  (cytosol)
   Genes: 47715_._162_._peg_._1121

42. 2-methylpropionyl-ACP:malonyl-[acyl-carrier-protein] C-acyltransferase (decarboxylating), EC 2.3.1.0
   Malonyl-acyl-carrierprotein- + isobutyryl-ACP → CO2 + ACP + 4-methyl-3-oxo-pentanoyl-ACP  (cytosol)
   Genes: 47715_._162_._peg_._1118 and 47715_._162_._peg_._1123

43. 14-methyl-hexa-decanoyl-ACP:[acyl-carrier-protein] transferase, EC 2.3.1.0
   CoA + 2 H+ + 14-methyl-hexa-decanoyl-ACP ⇌ fa12coa + ACP  (cytosol)
   Genes: 47715_._162_._peg_._1121

44. anteisoheptadecanoyl-1-acylglycerol-3-phosphate O-acyltransferase, EC 2.3.1.51
   fa12coa + 1-anteisoheptadecanoyl-sn-glycerol 3-phosphate → CoA + H+ + 1,2-dianteisoheptadecanoyl-sn-glycerol 3-phosphate  (cytosol)

45. anteisoheptadecanoyl-Diacylglycerol kinase, EC 2.7.1.107
   ATP + 1,2-Dianteisoheptadecanoyl-sn-glycerol ⇌ ADP + 1,2-dianteisoheptadecanoyl-sn-glycerol 3-phosphate  (cytosol)
   Genes: 47715_._162_._peg_._1465

46. anteisoheptadecanoyl-phosphatidate cytidylyltransferase, EC 2.7.7.41
   CTP + 1,2-dianteisoheptadecanoyl-sn-glycerol 3-phosphate ⇌ PPi + H+ + CDP-1,2-dianteisoheptadecanoylglycerol  (cytosol)
   Genes: 47715_._162_._peg_._1769

47. anteisoheptadecanoyl-CDPdiacylglycerol:sn-glycerol-3-phosphate 3-phosphatidyltransferase, EC 2.7.8.5
   Glycerol-3-phosphate + CDP-1,2-dianteisoheptadecanoylglycerol ⇌ CMP + Dianteisoheptadecanoylphosphatidylglycerophosphate  (cytosol)
   Genes: 47715_._162_._peg_._2865

48. anteisoheptadecanoyl-Phosphatidylglycerophosphate phosphohydrolase, EC 3.1.3.27
   H2O + Dianteisoheptadecanoylphosphatidylglycerophosphate → Phosphate + H+ + Dianteisoheptadecanoylphosphatidylglycerol  (cytosol)

49. anteisoheptadecanoyl-cardiolipin synthase
   2 Dianteisoheptadecanoylphosphatidylglycerol → Glycerol + Anteisoheptadecanoylcardiolipin (B. subtilis)  (cytosol)

50. Glycerophosphodiester phosphodiesterase (Glycerophosphoglycerol), EC 3.1.4.46
   H2O + Glycerophosphoglycerol ⇌ H+ + Glycerol-3-phosphate + Glycerol  (cytosol)
   Genes: 47715_._162_._peg_._2328 or 47715_._162_._peg_._2772 or 47715_._162_._peg_._479

51. isopentadecanoyl-CDPdiacylglycerol:sn-glycerol-3-phosphate 3-phosphatidyltransferase, EC 2.7.8.5
   Glycerol-3-phosphate + CDP-1,2-diisopentadecanoylglycerol ⇌ CMP + Diisopentadecanoylphosphatidylglycerophosphate  (cytosol)
   Genes: 47715_._162_._peg_._2865

52. Lysophospholipase L2 (2-acylglycerophosphotidate, n-C12:0), EC 3.1.1.5
   H2O + 2-dodecanoyl-sn-glycerol 3-phosphate ⇌ 2 H+ + Glycerol-3-phosphate + ddca  (cytosol)
   Genes: 47715_._162_._peg_._659

53. Lysophospholipase L1 (2-acylglycerophosphotidate, n-C12:0) (periplasm), EC 3.1.1.5
   H2O + 1-dodecanoyl-sn-glycerol 3-phosphate ⇌ H+ + Glycerol-3-phosphate + ddca  (cytosol)
   Genes: 47715_._162_._peg_._659

54. Lysophospholipase L2 (2-acylglycerophosphotidate, n-C18:1), EC 3.1.1.5
   H2O + 2-octadec-11-enoyl-sn-glycerol 3-phosphate ⇌ 2 H+ + Glycerol-3-phosphate + octadecenoate  (cytosol)
   Genes: 47715_._162_._peg_._659

55. Lysophospholipase L1 (2-acylglycerophosphotidate, n-C18:1) (periplasm), EC 3.1.1.5
   H2O + 1-octadec-11-enoyl-sn-glycerol 3-phosphate ⇌ 2 H+ + Glycerol-3-phosphate + octadecenoate  (cytosol)
   Genes: 47715_._162_._peg_._659

56. anteisopentadecanoyl-CDPdiacylglycerol:sn-glycerol-3-phosphate 3-phosphatidyltransferase, EC 2.7.8.5
   Glycerol-3-phosphate + CDP-1,2-dianteisopentadecanoylglycerol ⇌ CMP + Dianteisopentadecanoylphosphatidylglycerophosphate  (cytosol)
   Genes: 47715_._162_._peg_._2865

57. Lysophospholipase L1 (2-acylglycerophosphotidate, n-C16:0) (periplasm), EC 3.1.1.5
   H2O + 1-hexadecanoyl-sn-glycerol 3-phosphate ⇌ 2 H+ + Glycerol-3-phosphate + Palmitate  (cytosol)
   Genes: 47715_._162_._peg_._659

58. Phosphatidylglycerol synthase (n-C16:0), EC 2.7.8.5
   Glycerol-3-phosphate + CDP-1,2-dihexadecanoylglycerol ⇌ CMP + Phosphatidylglycerophosphate dihexadecanoyl  (cytosol)
   Genes: 47715_._162_._peg_._2865

59. Phosphatidylglycerol synthase (n-C18:1), EC 2.7.8.5
   Glycerol-3-phosphate + CDP-1,2-dioctadec-11-enoylglycerol ⇌ CMP + Phosphatidylglycerophosphate dioctadec-11-enoyl  (cytosol)
   Genes: 47715_._162_._peg_._2865

60. Lysophospholipase L2 (2-acylglycerophosphotidate, n-C18:0), EC 3.1.1.5
   H2O + 2-octadecanoyl-sn-glycerol 3-phosphate ⇌ 2 H+ + Glycerol-3-phosphate + ocdca  (cytosol)
   Genes: 47715_._162_._peg_._659

61. Lysophospholipase L1 (2-acylglycerophosphotidate, n-C18:0) (periplasm), EC 3.1.1.5
   H2O + 1-octadecanoyl-sn-glycerol 3-phosphate ⇌ H+ + Glycerol-3-phosphate + ocdca  (cytosol)
   Genes: 47715_._162_._peg_._659

62. isohexadecanoyl-CDPdiacylglycerol:sn-glycerol-3-phosphate 3-phosphatidyltransferase, EC 2.7.8.5
   Glycerol-3-phosphate + CDP-1,2-diisohexadecanoylglycerol ⇌ CMP + Diisohexadecanoylphosphatidylglycerophosphate  (cytosol)
   Genes: 47715_._162_._peg_._2865

63. Lysophospholipase L2 (2-acylglycerophosphotidate, n-C16:1), EC 3.1.1.5
   H2O + 2-hexadec-9-enoyl-sn-glycerol 3-phosphate ⇌ 2 H+ + Glycerol-3-phosphate + hexadecenoate  (cytosol)
   Genes: 47715_._162_._peg_._659

64. glycerol-3-phosphate dehydrogenase (menaquinone-8), EC 1.1.99.5
   Glycerol-3-phosphate + Menaquinone 8 → Glycerone-phosphate + Menaquinol 8  (cytosol)
   Genes: 47715_._162_._peg_._3092

65. Phosphatidylglycerol synthase (n-C18:0), EC 2.7.8.5
   Glycerol-3-phosphate + CDP-1,2-dioctadecanoylglycerol ⇌ CMP + Phosphatidylglycerophosphate dioctadecanoyl  (cytosol)
   Genes: 47715_._162_._peg_._2865

66. Lysophospholipase L2 (2-acylglycerophosphotidate, n-C16:0), EC 3.1.1.5
   H2O + 2-hexadecanoyl-sn-glycerol 3-phosphate ⇌ 2 H+ + Glycerol-3-phosphate + Palmitate  (cytosol)
   Genes: 47715_._162_._peg_._659

67. Phosphatidylglycerol synthase (n-C14:1), EC 2.7.8.5
   Glycerol-3-phosphate + CDP-1,2-ditetradec-7-enoylglycerol ⇌ CMP + Phosphatidylglycerophosphate ditetradec-7-enoyl  (cytosol)
   Genes: 47715_._162_._peg_._2865

68. Lysophospholipase L2 (2-acylglycerophosphotidate, n-C14:0), EC 3.1.1.5
   H2O + 2-tetradecanoyl-sn-glycerol 3-phosphate ⇌ 2 H+ + Glycerol-3-phosphate + Myristic acid  (cytosol)
   Genes: 47715_._162_._peg_._659

69. Phosphatidylglycerol synthase (n-C14:0), EC 2.7.8.5
   Glycerol-3-phosphate + CDP-1,2-ditetradecanoylglycerol ⇌ CMP + Phosphatidylglycerophosphate ditetradecanoyl  (cytosol)
   Genes: 47715_._162_._peg_._2865

70. isoheptadecanoyl-CDPdiacylglycerol:sn-glycerol-3-phosphate 3-phosphatidyltransferase, EC 2.7.8.5
   Glycerol-3-phosphate + CDP-1,2-diisoheptadecanoylglycerol ⇌ CMP + Diisoheptadecanoylphosphatidylglycerophosphate  (cytosol)
   Genes: 47715_._162_._peg_._2865

71. isoheptadecanoyl-Phosphatidylglycerophosphate phosphohydrolase, EC 3.1.3.27
   H2O + Diisoheptadecanoylphosphatidylglycerophosphate → Phosphate + H+ + Diisoheptadecanoylphosphatidylglycerol  (cytosol)

72. isoheptadecanoyl-cardiolipin synthase
   2 Diisoheptadecanoylphosphatidylglycerol → Glycerol + Isoheptadecanoylcardiolipin (B. subtilis)  (cytosol)

73. Lysophospholipase L1 (2-acylglycerophosphotidate, n-C16:1) (periplasm), EC 3.1.1.5
   H2O + 1-hexadec-9-enoyl-sn-glycerol 3-phosphate ⇌ 2 H+ + Glycerol-3-phosphate + hexadecenoate  (cytosol)
   Genes: 47715_._162_._peg_._659

74. isotetradecanoyl-CDPdiacylglycerol:sn-glycerol-3-phosphate 3-phosphatidyltransferase, EC 2.7.8.5
   Glycerol-3-phosphate + CDP-1,2-diisotetradecanoylglycerol ⇌ CMP + Diisotetradecanoylphosphatidylglycerophosphate  (cytosol)
   Genes: 47715_._162_._peg_._2865

75. Lysophospholipase L1 (2-acylglycerophosphotidate, n-C14:0) (periplasm), EC 3.1.1.5
   H2O + 1-tetradecanoyl-sn-glycerol 3-phosphate ⇌ H+ + Glycerol-3-phosphate + Myristic acid  (cytosol)
   Genes: 47715_._162_._peg_._659

76. Phosphatidylglycerol synthase (n-C12:0), EC 2.7.8.5
   Glycerol-3-phosphate + CDP-1,2-didodecanoylglycerol ⇌ CMP + Phosphatidylglycerophosphate didodecanoyl  (cytosol)
   Genes: 47715_._162_._peg_._2865

77. Phosphatidylglycerol synthase (n-C16:1), EC 2.7.8.5
   Glycerol-3-phosphate + CDP-1,2-dihexadec-9-enoylglycerol ⇌ CMP + Phosphatidylglycerophosphate dihexadec-9-enoyl  (cytosol)
   Genes: 47715_._162_._peg_._2865

78. anteisoheptadecanoyl-glycerol-3-phosphate O-acyltransferase, EC 2.3.1.15
   Glycerol-3-phosphate + fa12coa → CoA + 1-anteisoheptadecanoyl-sn-glycerol 3-phosphate  (cytosol)

79. isoheptadecanoyl-glycerol-3-phosphate O-acyltransferase, EC 2.3.1.15
   Glycerol-3-phosphate + fa11coa → CoA + 1-isoheptadecanoyl-sn-glycerol 3-phosphate  (cytosol)

80. isoheptadecanoyl-1-acylglycerol-3-phosphate O-acyltransferase, EC 2.3.1.51
   fa11coa + 1-isoheptadecanoyl-sn-glycerol 3-phosphate → CoA + H+ + 1,2-diisoheptadecanoyl-sn-glycerol 3-phosphate  (cytosol)

81. isoheptadecanoyl-Diacylglycerol kinase, EC 2.7.1.107
   ATP + 1,2-Diisoheptadecanoyl-sn-glycerol ⇌ ADP + 1,2-diisoheptadecanoyl-sn-glycerol 3-phosphate  (cytosol)
   Genes: 47715_._162_._peg_._1465

82. isoheptadecanoyl-phosphatidate cytidylyltransferase, EC 2.7.7.41
   CTP + 1,2-diisoheptadecanoyl-sn-glycerol 3-phosphate ⇌ PPi + H+ + CDP-1,2-diisoheptadecanoylglycerol  (cytosol)
   Genes: 47715_._162_._peg_._1769

83. isoheptadecanoyl-CDPdiacylglycerol-serine O-phosphatidyltransferase, EC 2.7.8.8
   L-Serine + CDP-1,2-diisoheptadecanoylglycerol → CMP + 2 H+ + Diisoheptadecanoylphosphatidylserine  (cytosol)

84. isoheptadecanoyl-phosphatidylserine decarboxylase, EC 4.1.1.65
   2 H+ + Diisoheptadecanoylphosphatidylserine → CO2 + Diisoheptadecanoylphosphatidylethanolamine  (cytosol)

85. Lysophospholipase L2 (2-acylglycerophosphoethanolamine, n-C14:0), EC 3.1.1.5
   H2O + 2-Acyl-sn-glycero-3-phosphoethanolamine tetradecanoyl ⇌ H+ + Glycerophosphoethanolamine + Myristic acid  (cytosol)
   Genes: 47715_._162_._peg_._659

86. Lysophospholipase L1 (2-acylglycerophosphoethanolamine, n-C16:1) (periplasm), EC 3.1.1.5
   H2O + 1-Acyl-sn-glycero-3-phosphoethanolamine hexadec-9-enoyl ⇌ H+ + Glycerophosphoethanolamine + hexadecenoate  (cytosol)
   Genes: 47715_._162_._peg_._659

87. Lysophospholipase L2 (2-acylglycerophosphoethanolamine, n-C12:0), EC 3.1.1.5
   H2O + 2-Acyl-sn-glycero-3-phosphoethanolamine dodecanoyl ⇌ H+ + Glycerophosphoethanolamine + ddca  (cytosol)
   Genes: 47715_._162_._peg_._659

88. Lysophospholipase L1 (2-acylglycerophosphoethanolamine, n-C18:1) (periplasm), EC 3.1.1.5
   H2O + L-2-Lysophosphatidylethanolamine ⇌ H+ + Glycerophosphoethanolamine + octadecenoate  (cytosol)
   Genes: 47715_._162_._peg_._659

89. Lysophospholipase L2 (2-acylglycerophosphoethanolamine, n-C16:0), EC 3.1.1.5
   H2O + 2-Acyl-sn-glycero-3-phosphoethanolamine (n-C16:0) ⇌ H+ + Palmitate + Glycerophosphoethanolamine  (cytosol)
   Genes: 47715_._162_._peg_._659

90. Lysophospholipase L1 (2-acylglycerophosphoglycerol, n-C16:0) (periplasm), EC 3.1.1.5
   H2O + 1-Acyl-sn-glycero-3-phosphoglycerol hexadecanoyl ⇌ H+ + Palmitate + Glycerophosphoglycerol  (cytosol)
   Genes: 47715_._162_._peg_._659

91. Lysophospholipase L2 (2-acylglycerophosphoglycerol, n-C16:0), EC 3.1.1.5
   H2O + 2-Acyl-sn-glycero-3-phosphoglycerol hexadecanoyl ⇌ H+ + Palmitate + Glycerophosphoglycerol  (cytosol)
   Genes: 47715_._162_._peg_._659

92. Lysophospholipase L1 (2-acylglycerophosphoethanolamine, n-C16:0) (periplasm), EC 3.1.1.5
   H2O + 1-Acyl-sn-glycero-3-phosphoethanolamine hexadecanoyl ⇌ H+ + Palmitate + Glycerophosphoethanolamine  (cytosol)
   Genes: 47715_._162_._peg_._659

93. Lysophospholipase L2 (2-acylglycerophosphoethanolamine, n-C18:1), EC 3.1.1.5
   H2O + 2-Acyl-sn-glycero-3-phosphoethanolamine octadec-11-enoyl ⇌ H+ + Glycerophosphoethanolamine + octadecenoate  (cytosol)
   Genes: 47715_._162_._peg_._659

94. Lysophospholipase L2 (2-acylglycerophosphoethanolamine, n-C18:0), EC 3.1.1.5
   H2O + 2-Acyl-sn-glycero-3-phosphoethanolamine (n-C18:0) ⇌ H+ + Glycerophosphoethanolamine + ocdca  (cytosol)
   Genes: 47715_._162_._peg_._659

95. Lysophospholipase L1 (2-acylglycerophosphoethanolamine, n-C14:0) (periplasm), EC 3.1.1.5
   H2O + 1-Acyl-sn-glycero-3-phosphoethanolamine tetradecanoyl ⇌ H+ + Glycerophosphoethanolamine + Myristic acid  (cytosol)
   Genes: 47715_._162_._peg_._659

96. Lysophospholipase L1 (2-acylglycerophosphoethanolamine, n-C12:0) (periplasm), EC 3.1.1.5
   H2O + 1-Acyl-sn-glycero-3-phosphoethanolamine dodecanoyl ⇌ H+ + Glycerophosphoethanolamine + ddca  (cytosol)
   Genes: 47715_._162_._peg_._659

97. Lysophospholipase L1 (2-acylglycerophosphoethanolamine, n-C14:1) (periplasm), EC 3.1.1.5
   H2O + 1-Acyl-sn-glycero-3-phosphoethanolamine tetradec-7-enoyl ⇌ H+ + Glycerophosphoethanolamine + tetradecenoate  (cytosol)
   Genes: 47715_._162_._peg_._659

98. Lysophospholipase L2 (2-acylglycerophosphoethanolamine, n-C16:1), EC 3.1.1.5
   H2O + 2-Acyl-sn-glycero-3-phosphoethanolamine hexadec-9-enoyl ⇌ H+ + Glycerophosphoethanolamine + hexadecenoate  (cytosol)
   Genes: 47715_._162_._peg_._659

99. Lysophospholipase L1 (2-acylglycerophosphoglycerol, n-C16:1) (periplasm), EC 3.1.1.5
   H2O + 1-Acyl-sn-glycero-3-phosphoglycerol hexadec-9-enoyl ⇌ H+ + Glycerophosphoglycerol + hexadecenoate  (cytosol)
   Genes: 47715_._162_._peg_._659

100. Lysophospholipase L2 (2-acylglycerophosphoglycerol, n-C12:0), EC 3.1.1.5
   H2O + 2-Acyl-sn-glycero-3-phosphoglycerol dodecanoyl ⇌ H+ + ddca + Glycerophosphoglycerol  (cytosol)
   Genes: 47715_._162_._peg_._659

101. Lysophospholipase L1 (2-acylglycerophosphoglycerol, n-C12:0) (periplasm), EC 3.1.1.5
   H2O + 1-Acyl-sn-glycero-3-phosphoglycerol dodecanoyl ⇌ H+ + ddca + Glycerophosphoglycerol  (cytosol)
   Genes: 47715_._162_._peg_._659

102. Lysophospholipase L1 (2-acylglycerophosphoglycerol, n-C18:0) (periplasm), EC 3.1.1.5
   H2O + 1-Acyl-sn-glycero-3-phosphoglycerol octadecanoyl ⇌ H+ + ocdca + Glycerophosphoglycerol  (cytosol)
   Genes: 47715_._162_._peg_._659

103. Lysophospholipase L2 (2-acylglycerophosphoglycerol, n-C18:0), EC 3.1.1.5
   H2O + 2-Acyl-sn-glycero-3-phosphoglycerol octadecanoyl ⇌ H+ + ocdca + Glycerophosphoglycerol  (cytosol)
   Genes: 47715_._162_._peg_._659

104. Phospholipase A2 (phosphatidate, n-C18:0) (periplasm), EC 3.1.1.4
   2 H+ + ocdca + 1-octadecanoyl-sn-glycerol 3-phosphate → H2O + 1,2-dioctadecanoyl-sn-glycerol 3-phosphate  (cytosol)

105. CDP-diacylglycerol synthetase (n-C18:0), EC 2.7.7.41
   CTP + 1,2-dioctadecanoyl-sn-glycerol 3-phosphate ⇌ PPi + H+ + CDP-1,2-dioctadecanoylglycerol  (cytosol)
   Genes: 47715_._162_._peg_._1769

106. diacylglycerol kinase (n-C18:0), EC 2.7.1.107
   ATP + 1,2-Diacyl-sn-glycerol dioctadecanoyl ⇌ ADP + 1,2-dioctadecanoyl-sn-glycerol 3-phosphate  (cytosol)
   Genes: 47715_._162_._peg_._1465